SRR9275364.asm1 (Gibbons-Lab/2021_microbiome_course_data): Amino acid metabolism: Valine, Leucine and Isoleucine biosynthesis
Organism: an organism or community that the file does not name
3 reactions and 3 genes.
The model file names no subsystems; reactions are grouped by the subsystem or pathway that their identifiers have in BiGG, VMH, KEGG or MetaCyc, so a group may be only a fragment of its pathway.

1. Acetolactate synthase (step 2) (ACLSb)
   2-(alpha-Hydroxyethyl)thiamine diphosphate + Pyruvate -> (S)-2-Acetolactate + Thiamine diphosphate  (cytosol)
   Genes: k141_35_36 or k141_35_37

2. Ketol-acid reductoisomerase (KARI_1)
   (S)-2-Aceto-2-hydroxybutanoate -> (R)-3-Hydroxy-3-methyl-2-oxopentanoate  (cytosol)
   Genes: k141_0_94

3. Ketol-acid reductoisomerase, (R)-2,3-Dihydroxy-3-methylpentanoate forming (KARI_23dhmp_1)
   (R)-3-Hydroxy-3-methyl-2-oxopentanoate + H+ + Nicotinamide adenine dinucleotide phosphate - reduced -> (R)-2,3-Dihydroxy-3-methylpentanoate + Nicotinamide adenine dinucleotide phosphate  (cytosol)
   Genes: k141_0_94

Genes: k141_35_36, k141_35_37, k141_0_94